One subsystem of reconB (resendislab/Modeling_Heterogeneity_Cancer_Metabolism_MICOM), a genome-scale metabolic model of Homo sapiens: 4 reactions and 1 gene.

- UDP-D-galactose(2-) + N-acyl-beta-D-galactosylsphingosine => H+ + UDP(3-) + Digalactosylceramide in the Golgi apparatus. RE2666, encoded by B4GALT6. PMID 7930586.
- UDP-D-galactose(2-) + N-acylsphingosine => H+ + UDP(3-) + N-acyl-beta-D-galactosylsphingosine in the cytoplasm. RE2677 (EC 2.4.1.47), no gene assigned. PMID 423891, 9125199.
- UDP-D-galactose(2-) + N-acyl-beta-D-galactosylsphingosine => H+ + UDP(3-) + Digalactosylceramide in the cytoplasm. RE2666, no gene assigned. PMID 7930586.
- UDP-D-galactose(2-) + D-glucosyl-N-acylsphingosine => H+ + UDP(3-) + beta-D-galactosyl-(1->4)-beta-D-glucosyl-(1<->1)-N-acylsphingosine in the cytoplasm. RE2680, no gene assigned. PMID 11172001.

Subsystem: Glycosphingolipid metabolism